SRR9206445.asm1 (Gibbons-Lab/2021_microbiome_course_data): Histidine metabolism
Organism: an organism or community that the file does not name
19 reactions and 16 genes.
The model file names no subsystems; reactions are grouped by the subsystem or pathway that their identifiers have in BiGG, VMH, KEGG or MetaCyc, so a group may be only a fragment of its pathway.

- Allantoate + H2O ⇌ (-)-Ureidoglycolate + Urea in the cytosol. Allantoate amidinohydrolase  reversible (EC 3.5.3.4), no gene assigned.
- N-Formyl-L-glutamate + H2O → Formate + L-Glutamate + H+ in the cytosol. N Formyl L glutamate amidohydrolase, no gene assigned.
- L-Glutamate + 3-(Imidazol-4-yl)-2-oxopropyl phosphate → 2-Oxoglutarate + L-Histidinol phosphate in the cytosol. Histidinol-phosphate transaminase (EC 2.6.1.9), encoded by k141_124_37 or k141_127_62 or (k141_124_37 and k141_57_43).
- H2O + L-Histidinol phosphate → L-Histidinol + Phosphate in the cytosol. Histidinol-phosphatase (EC 3.1.3.15), encoded by k141_127_61 or k141_51_102.
- H2O + L-Histidinol + 2 NAD+ → 3 H+ + L-Histidine + 2 NADH in the cytosol. Histidinol dehydrogenase, cytosol (EC 1.1.1.23), encoded by k141_127_63.
- L-Histidine → Ammonium + Urocanate in the cytosol. Histidase r (EC 4.3.1.3), encoded by k141_3_15.
- H2O + Urocanate → 4-Imidazolone-5-propanoate in the cytosol. Urocanase (EC 4.2.1.49), encoded by k141_3_19.
- 4-Imidazolone-5-propanoate + H2O → N-Formimidoyl-L-glutamate in the cytosol. Imidazolonepropionase (EC 3.5.2.7), encoded by k141_3_17.
- N-Formimidoyl-L-glutamate + 5,6,7,8-Tetrahydrofolate → 5-Formiminotetrahydrofolate + L-Glutamate in the cytosol. Formimidoyltransferase cyclodeaminase (EC 2.1.2.5, 4.3.1.4), encoded by k141_3_18.
- H2O + L-Histidinol + 2 NAD+ → 3 H+ + L-Histidine + 2 NADH in the cytosol. Histidinol dehydrogenase (EC 1.1.1.23), encoded by k141_127_63.
- L-Histidinol + NAD+ ⇌ H+ + L-histidinal + NADH in the cytosol. Histidinol dehydrogenase step (Histidinal forming), encoded by k141_127_63.
- H2O + L-histidinal + NAD+ → 2 H+ + L-Histidine + NADH in the cytosol. Histidinol dehydrogenase (histidine forming), encoded by k141_127_63.
- ATP + Alpha-D-Ribose 5-phosphate ⇌ AMP + H+ + 5-Phospho-alpha-D-ribose 1-diphosphate in the cytosol. Phosphoribosylpyrophosphate synthetase (EC 2.7.6.1), encoded by k141_58_106.
- ATP + 5-Phospho-alpha-D-ribose 1-diphosphate → Diphosphate + 1-(5-Phosphoribosyl)-ATP in the cytosol. ATP phosphoribosyltransferase (EC 2.4.2.17), encoded by k141_127_64.
- H2O + 1-(5-Phosphoribosyl)-ATP → H+ + Diphosphate + 1-(5-Phosphoribosyl)-AMP in the cytosol. Phosphoribosyl-ATP pyrophosphatase (EC 3.6.1.31), encoded by k141_124_34 or k141_127_63 or k141_138_50.
- H2O + 1-(5-Phosphoribosyl)-AMP → 1-(5-Phosphoribosyl)-5-[(5-phosphoribosylamino)methylideneamino]imidazole-4-carboxamide in the cytosol. Phosphoribosyl-AMP cyclohydrolase (EC 3.5.4.19), encoded by k141_124_34 or k141_127_63.
- 1-(5-Phosphoribosyl)-5-[(5-phosphoribosylamino)methylideneamino]imidazole-4-carboxamide ⇌ 5-[(5-phospho-1-deoxyribulos-1-ylamino)methylideneamino]-1-(5-phosphoribosyl)imidazole-4-carboxamide in the cytosol. 1-(5-phosphoribosyl)-5-[(5-phosphoribosylamino)methylideneamino)imidazole-4-carboxamide isomerase (EC 5.3.1.16), encoded by k141_124_36.
- L-Glutamine + 5-[(5-phospho-1-deoxyribulos-1-ylamino)methylideneamino]-1-(5-phosphoribosyl)imidazole-4-carboxamide → 5-Amino-1-(5-Phospho-D-ribosyl)imidazole-4-carboxamide + D-erythro-1-(Imidazol-4-yl)glycerol 3-phosphate + L-Glutamate + H+ in the cytosol. Imidazole-glycerol-3-phosphate synthase (EC 2.4.2.-, 4.1.3.-), encoded by k141_124_35 or k141_124_37 or (k141_124_35 and k141_124_37).
- D-erythro-1-(Imidazol-4-yl)glycerol 3-phosphate → H2O + 3-(Imidazol-4-yl)-2-oxopropyl phosphate in the cytosol. Imidazoleglycerol-phosphate dehydratase (EC 4.2.1.19), encoded by k141_127_61.

Genes: k141_127_64, k141_3_18, k141_127_63, k141_3_15, k141_127_61, k141_51_102, k141_124_37, k141_127_62, k141_57_43, k141_124_35, k141_3_17, k141_124_34, k141_138_50, k141_124_36, k141_58_106, k141_3_19